Fatty acid elongation in Gemella sanguinis
Subsystem of 84135.157 (emmamglass/ProbioticsAndWomensHealth), a genome-scale metabolic model of Gemella sanguinis. It holds 9 reactions and 3 genes.
The model file names no subsystems; reactions are grouped by the subsystem or pathway that their identifiers have in BiGG, VMH, KEGG or MetaCyc, so a group may be only a fragment of its pathway.
The model names genes by KEGG entries, such as gsa:FOC50_04830. These are probably homologs, not this organism's own genes.

- Butyryl-CoA + Acetyl-CoA <-> 3-Oxohexanoyl-CoA + CoA in the cytosol. Acetyl-Coa C-Acyltransferase, Putative / 3-Ketoacyl-Coa Thiolase, Putative (EC 2.3.1.16, 2.3.1.9), encoded by gsa:FOC50_04830.
- (S)-Hydroxyoctanoyl-CoA <-> (2E)-Octenoyl-CoA + H2O in the cytosol. Enoyl-Coa Hydratase (C8:0) (EC 4.2.1.17, 4.2.1.74), encoded by dex:HWD60_13890.
- (S)-Hydroxyhexanoyl-CoA <-> (2E)-Hexenoyl-CoA + H2O in the cytosol. Enoyl-Coa Hydratase (C6:0) (EC 4.2.1.-, 4.2.1.17, 4.2.1.74), encoded by dex:HWD60_13890.
- (S)-3-Hydroxytetradecanoyl-CoA <-> (2E)-Tetradecenoyl-CoA + H2O in the cytosol. Enoyl-Coa Hydratase (C14:0) (EC 4.2.1.17, 4.2.1.74), encoded by dex:HWD60_13890.
- (S)-3-Hydroxydodecanoyl-CoA <-> (2E)-Dodecenoyl-CoA + H2O in the cytosol. Enoyl-Coa Hydratase (C12:0) (EC 4.2.1.17, 4.2.1.74), encoded by dex:HWD60_13890.
- (S)-Hydroxydecanoyl-CoA <-> (2E)-Decenoyl-CoA + H2O in the cytosol. Enoyl-Coa Hydratase (C10:0) (EC 4.2.1.17, 4.2.1.74), encoded by dex:HWD60_13890.
- (S)-3-Hydroxyacyl-CoA <-> trans-2-Enoyl-CoA + H2O in the cytosol. (3S)-3-Hydroxyacyl-CoA hydro-lyase (EC 4.2.1.-, 4.2.1.134, 4.2.1.17), encoded by dex:HWD60_13890.
- (S)-3-Hydroxyhexadecanoyl-CoA <-> (2E)-Hexadecenoyl-CoA + H2O in the cytosol. Enoyl-Coa Hydratase (C16:0) (EC 4.2.1.17, 4.2.1.74), encoded by dex:HWD60_13890.
- Palmitoyl-CoA + H2O -> Palmitate + CoA + H+ in the cytosol. Palmitoyl-Coa Deacylase (EC 3.1.2.2, 3.1.2.22), encoded by sper:EW093_07135.